One subsystem of C_beijerinckii_13821 (DriesClose/Validation-PaRMMoSaHN), a genome-scale metabolic model of an organism or community that the file does not name: 56 reactions and 11 genes.

1. Dodecanoyl-[acyl-carrier protein]:malonyl-CoA C-acyltransferase(decarboxylating, oxoacyl- and enoyl-reducing), EC 1.3.1.9
   H+ + NADH + (2E)-Dodecenoyl-[acp] -> NAD + Dodecanoyl-ACP  (cytosol)
   Genes: EGBHEG_01665 or EGBHEG_01720
   KEGG R04724; MetaNetX MNXR109080

2. dodecanoyl-[acyl-carrier-protein]:malonyl-[acyl-carrier-protein] C-acyltransferase (decarboxylating), EC 2.3.1.179, 2.3.1.41
   H+ + Dodecanoyl-ACP + Malonyl-acyl-carrierprotein- -> CO2 + 3-oxotetradecanoyl-acp + ACP  (cytosol)
   Genes: EGBHEG_01720 or EGBHEG_11405 or EGBHEG_18875 or EGBHEG_18895 or EGBHEG_25505 or EGBHEG_25510 or EGBHEG_25580
   KEGG R04726; MetaNetX MNXR109082

3. (3R)-3-Hydroxytetradecanoyl-[acyl-carrier-protein]:NADP+ oxidoreductase, EC 2.3.1.86
   NADP + HMA <-> H+ + NADPH + 3-oxotetradecanoyl-acp  (cytosol)
   Genes: EGBHEG_01720 or EGBHEG_12445 or EGBHEG_14800
   KEGG R04566; MetaNetX MNXR94944

4. (3R)-3-Hydroxybutanoyl-[acyl-carrier-protein] hydro-lyase, EC 4.2.1.59, 4.2.1.58, 4.2.1.60, 4.2.1.61
   (R)-3-Hydroxybutanoyl-[acyl-carrier protein] -> H2O + But-2-enoyl-[acyl-carrier protein]  (cytosol)
   Genes: EGBHEG_18905
   KEGG R04428; MetaNetX MNXR94886

5. Butyryl-[acyl-carrier protein]:malonyl-CoA C-acyltransferase(decarboxylating, oxoacyl- and enoyl-reducing), EC 1.3.1.9
   H+ + NADH + But-2-enoyl-[acyl-carrier protein] -> NAD + Butyryl-ACP  (cytosol)
   Genes: EGBHEG_01665 or EGBHEG_01720
   KEGG R04429; MetaNetX MNXR108883

6. butyryl-[acyl-carrier protein]:malonyl-[acyl-carrier-protein] C-acyltransferase (decarboxylating), EC 2.3.1.179, 2.3.1.41
   H+ + Butyryl-ACP + Malonyl-acyl-carrierprotein- -> CO2 + 3-Oxohexanoyl-[acp] + ACP  (cytosol)
   Genes: EGBHEG_01720 or EGBHEG_11405 or EGBHEG_18875 or EGBHEG_18895 or EGBHEG_25505 or EGBHEG_25510 or EGBHEG_25580
   KEGG R04952; MetaNetX MNXR109245

7. (3R)-3-Hydroxyhexanoyl-[acyl-carrier-protein]:NADP+ oxidoreductase, EC 2.3.1.86
   NADP + D-3-Hydroxyhexanoyl-[acp] <-> H+ + NADPH + 3-Oxohexanoyl-[acp]  (cytosol)
   Genes: EGBHEG_01720 or EGBHEG_12445 or EGBHEG_14800
   KEGG R04953; MetaNetX MNXR94952

8. 3-hydroxyacyl-[acyl-carrier-protein] dehydratase (n-C4:0), EC 4.2.1.59, 4.2.1.58, 4.2.1.60, 4.2.1.61
   (R)-3-Hydroxyacyl-[acyl-carrier protein] <-> H2O + But-2-enoyl-[acyl-carrier protein]  (cytosol)
   Genes: EGBHEG_18905

9. (3R)-3-Hydroxybutanoyl-[acyl-carrier-protein] hydro-lyase, EC 2.3.1.86
   D-3-Hydroxyhexanoyl-[acp] <-> H2O + (2E)-Hexenoyl-[acp]  (cytosol)
   Genes: EGBHEG_01720 or EGBHEG_18905
   KEGG R04954; MetaNetX MNXR94887

10. Hexanoyl-[acyl-carrier protein]:malonyl-CoA C-acyltransferase(decarboxylating, oxoacyl- and enoyl-reducing), EC 1.3.1.9
   H+ + NADH + (2E)-Hexenoyl-[acp] -> NAD + Hexanoyl-ACP  (cytosol)
   Genes: EGBHEG_01665 or EGBHEG_01720
   KEGG R04955; MetaNetX MNXR109246

11. hexanoyl-[acyl-carrier protein]:malonyl-[acyl-carrier-protein] C-acyltransferase (decarboxylating), EC 2.3.1.179, 2.3.1.41
   H+ + Hexanoyl-ACP + Malonyl-acyl-carrierprotein- -> CO2 + 3-oxooctanoyl-acp + ACP  (cytosol)
   Genes: EGBHEG_01720 or EGBHEG_11405 or EGBHEG_18875 or EGBHEG_18895 or EGBHEG_25505 or EGBHEG_25510 or EGBHEG_25580
   KEGG R04957; MetaNetX MNXR109248

12. (3R)-3-Hydroxyoctanoyl-[acyl-carrier-protein]:NADP+ oxidoreductase, EC 2.3.1.86
   NADP + (R)-3-Hydroxyoctanoyl-[acyl-carrier protein] <-> H+ + NADPH + 3-oxooctanoyl-acp  (cytosol)
   Genes: EGBHEG_01720 or EGBHEG_12445 or EGBHEG_14800
   KEGG R04536; MetaNetX MNXR94953

13. (3R)-3-Hydroxypalmitoyl-[acyl-carrier-protein] hydro-lyase, EC 2.3.1.86
   R-3-hydroxypalmitoyl-acyl-carrierprotein- <-> H2O + (2E)-Hexadecenoyl-[acp]  (cytosol)
   Genes: EGBHEG_01720 or EGBHEG_18905
   KEGG R04544; MetaNetX MNXR94881

14. Hexadecanoyl-[acyl-carrier protein]:malonyl-CoA C-acyltransferase(decarboxylating, oxoacyl- and enoyl-reducing), EC 1.3.1.9
   H+ + NADH + (2E)-Hexadecenoyl-[acp] -> NAD + hexadecanoyl-acp  (cytosol)
   Genes: EGBHEG_01665 or EGBHEG_01720
   KEGG R04969; MetaNetX MNXR109258

15. trans hexadecenoyl-[acp] reductase, EC 1.3.1.9
   H+ + NADH + (2E)-Hexadecenoyl-[acp] -> NAD + Palmitoyl-ACP  (cytosol)
   Genes: EGBHEG_01665

16. 3-oxoacyl-[acyl-carrier-protein] synthase (n-C18:0), EC 2.3.1.179, 2.3.1.41
   H+ + Malonyl-acyl-carrierprotein- + Palmitoyl-ACP -> CO2 + ACP + 3-Oxooctadecanoyl-[acyl-carrier protein]  (cytosol)
   Genes: EGBHEG_11405 or EGBHEG_18895 or EGBHEG_25505 or EGBHEG_25510

17. 3-oxoacyl-[acyl-carrier-protein] reductase (n-C18:0), EC 1.1.1.100
   H+ + NADPH + 3-Oxooctadecanoyl-[acyl-carrier protein] <-> NADP + R-3-Hydroxyoctadecanoyl-acyl-carrierprotein-  (cytosol)
   Genes: EGBHEG_12445 or EGBHEG_14800

18. 3-hydroxyacyl-[acyl-carrier-protein] dehydratase (n-C18:0), EC 4.2.1.59, 4.2.1.58, 4.2.1.60, 4.2.1.61
   R-3-Hydroxyoctadecanoyl-acyl-carrierprotein- -> H2O + trans-octadec-2-enoyl-[acyl-carrier protein]  (cytosol)
   Genes: EGBHEG_18905
   KEGG R07764; MetaNetX MNXR94883

19. (3R)-3-Hydroxybutanoyl-[acyl-carrier-protein] hydro-lyase, EC 2.3.1.86
   (R)-3-Hydroxyoctanoyl-[acyl-carrier protein] -> H2O + (2E)-Octenoyl-[acp]  (cytosol)
   Genes: EGBHEG_01720 or EGBHEG_18905
   KEGG R04537; MetaNetX MNXR94888

20. Octanoyl-[acyl-carrier protein]:malonyl-CoA C-acyltransferase(decarboxylating, oxoacyl- and enoyl-reducing), EC 1.3.1.9
   H+ + NADH + (2E)-Octenoyl-[acp] -> NAD + Octanoyl-ACP  (cytosol)
   Genes: EGBHEG_01665 or EGBHEG_01720
   KEGG R04958; MetaNetX MNXR109249

21. Octanoyl-[acyl-carrier protein]:malonyl-[acyl-carrier-protein] C-acyltransferase (decarboxylating), EC 2.3.1.179, 2.3.1.41
   H+ + Octanoyl-ACP + Malonyl-acyl-carrierprotein- -> CO2 + 3-oxodecanoyl-acp + ACP  (cytosol)
   Genes: EGBHEG_01720 or EGBHEG_11405 or EGBHEG_18875 or EGBHEG_18895 or EGBHEG_25505 or EGBHEG_25510 or EGBHEG_25580
   KEGG R04960; MetaNetX MNXR109251

22. (3R)-3-Hydroxydecanoyl-[acyl-carrier-protein]:NADP+ oxidoreductase, EC 2.3.1.86
   H+ + NADPH + 3-oxodecanoyl-acp -> NADP + (R)-3-Hydroxydecanoyl-[acyl-carrier protein]  (cytosol)
   Genes: EGBHEG_01720 or EGBHEG_12445 or EGBHEG_14800
   KEGG R04534; MetaNetX MNXR94941

23. (3R)-3-Hydroxybutanoyl-[acyl-carrier-protein] hydro-lyase, EC 2.3.1.86
   (R)-3-Hydroxydecanoyl-[acyl-carrier protein] <-> H2O + (2E)-Decenoyl-[acp]  (cytosol)
   Genes: EGBHEG_01720 or EGBHEG_18905
   KEGG R04535; MetaNetX MNXR94876

24. Decanoyl-[acyl-carrier protein]:malonyl-CoA C-acyltransferase(decarboxylating, oxoacyl- and enoyl-reducing), EC 1.3.1.9
   H+ + NADH + (2E)-Decenoyl-[acp] -> NAD + Decanoyl-ACP  (cytosol)
   Genes: EGBHEG_01665 or EGBHEG_01720
   KEGG R04961; MetaNetX MNXR109252

25. Decanoyl-[acyl-carrier protein]:malonyl-[acyl-carrier-protein] C-acyltransferase (decarboxylating), EC 2.3.1.179, 2.3.1.41
   H+ + Decanoyl-ACP + Malonyl-acyl-carrierprotein- -> CO2 + 3-oxododecanoyl-acp + ACP  (cytosol)
   Genes: EGBHEG_01720 or EGBHEG_11405 or EGBHEG_18875 or EGBHEG_18895 or EGBHEG_25505 or EGBHEG_25510 or EGBHEG_25580
   KEGG R04963; MetaNetX MNXR109254

26. (3R)-3-Hydroxydodecanoyl-[acyl-carrier-protein]:NADP+ oxidoreductase, EC 2.3.1.86
   NADP + D-3-Hydroxydodecanoyl-[acp] <-> H+ + NADPH + 3-oxododecanoyl-acp  (cytosol)
   Genes: EGBHEG_01720 or EGBHEG_12445 or EGBHEG_14800
   KEGG R04964; MetaNetX MNXR94942

27. (3R)-3-Hydroxypalmitoyl-[acyl-carrier-protein] hydro-lyase, EC 2.3.1.86
   HMA <-> H2O + (2E)-Tetradecenoyl-[acp]  (cytosol)
   Genes: EGBHEG_01720 or EGBHEG_18905
   KEGG R04568; MetaNetX MNXR94879

28. Tetradecanoyl-[acyl-carrier protein]:malonyl-CoA C-acyltransferase(decarboxylating, oxoacyl- and enoyl-reducing), EC 1.3.1.9
   H+ + NADH + (2E)-Tetradecenoyl-[acp] -> NAD + Myristoyl-ACP  (cytosol)
   Genes: EGBHEG_01665 or EGBHEG_01720
   KEGG R04966; MetaNetX MNXR109255

29. Tetradecanoyl-[acyl-carrier protein]:malonyl-[acyl-carrier-protein] C-acyltransferase (decarboxylating), EC 2.3.1.179, 2.3.1.41
   H+ + Myristoyl-ACP + Malonyl-acyl-carrierprotein- -> CO2 + 3-oxohexadecanoyl-acp + ACP  (cytosol)
   Genes: EGBHEG_01720 or EGBHEG_11405 or EGBHEG_18875 or EGBHEG_18895 or EGBHEG_25505 or EGBHEG_25510 or EGBHEG_25580
   KEGG R04968; MetaNetX MNXR109257

30. (3R)-3-Hydroxypalmitoyl-[acyl-carrier-protein]:NADP+ oxidoreductase, EC 2.3.1.86
   NADP + R-3-hydroxypalmitoyl-acyl-carrierprotein- <-> H+ + NADPH + 3-oxohexadecanoyl-acp  (cytosol)
   Genes: EGBHEG_01720 or EGBHEG_12445 or EGBHEG_14800
   KEGG R04543; MetaNetX MNXR94946

31. (3R)-3-Hydroxybutanoyl-[acyl-carrier protein]:NADP+ oxidoreductase, EC 2.3.1.86
   NADP + (R)-3-Hydroxybutanoyl-[acyl-carrier protein] <-> H+ + NADPH + Acetoacetyl-ACP  (cytosol)
   Genes: EGBHEG_01720 or EGBHEG_12445 or EGBHEG_14800
   KEGG R04533; MetaNetX MNXR94951

32. Acyl-[acyl-carrier-protein]:malonyl-[acyl-carrier-protein] C-acyltransferase (decarboxylating), EC 2.3.1.179, 2.3.1.41
   H+ + Malonyl-acyl-carrierprotein- + Acetyl-ACP -> CO2 + Acetoacetyl-ACP + ACP  (cytosol)
   Genes: EGBHEG_01720 or EGBHEG_11405 or EGBHEG_18875 or EGBHEG_18895 or EGBHEG_25505 or EGBHEG_25510 or EGBHEG_25580
   KEGG R04355; MetaNetX MNXR100912

33. acyl-[acyl-carrier-protein]:NAD+ oxidoreductase, EC 1.3.1.9
   H+ + NADH + trans-2,3-Dehydroacyl-[acyl-carrier protein] -> NAD + Acyl-[acyl-carrier protein]  (cytosol)
   Genes: EGBHEG_01665
   KEGG R01403; MetaNetX MNXR106970

34. (3R)-3-Hydroxypalmitoyl-[acyl-carrier protein] hydro-lyase, EC 4.2.1.59, 4.2.1.58, 4.2.1.60, 4.2.1.61
   R-3-hydroxypalmitoyl-acyl-carrierprotein- <-> H2O + 2-Hexadecenoyl-[acyl-carrier protein]  (cytosol)
   Genes: EGBHEG_18905

35. rxn07579, EC 1.3.1.9
   H+ + NADH + (2E)-Octadecenoyl-[acp] -> NAD + Stearoyl-[acyl-carrier protein]  (cytosol)
   Genes: EGBHEG_01665
   KEGG R07765; MetaNetX MNXR111353

36. 3-oxoacyl-[acyl-carrier-protein] synthase (n-C12:1), EC 2.3.1.179, 2.3.1.41
   H+ + Malonyl-acyl-carrierprotein- + cis-dec-3-enoyl-[acyl-carrier protein] -> CO2 + ACP + 3-oxo-cis-dodec-5-enoyl-[acyl-carrier protein]  (cytosol)
   Genes: EGBHEG_11405 or EGBHEG_18895 or EGBHEG_25505 or EGBHEG_25510

37. 3-oxoacyl-[acyl-carrier-protein] reductase (n-C12:1), EC 1.1.1.100
   H+ + NADPH + 3-oxo-cis-dodec-5-enoyl-[acyl-carrier protein] <-> NADP + (R)-3-hydroxy-cis-dodec-5-enoyl-[acyl-carrier protein]  (cytosol)
   Genes: EGBHEG_12445 or EGBHEG_14800

38. 3-hydroxyacyl-[acyl-carrier-protein] dehydratase (n-C12:1), EC 4.2.1.59, 4.2.1.58, 4.2.1.60, 4.2.1.61
   (R)-3-hydroxy-cis-dodec-5-enoyl-[acyl-carrier protein] -> H2O + trans-3-cis-5-dodecenoyl-[acyl-carrier protein]  (cytosol)
   Genes: EGBHEG_18905

39. enoyl-[acyl-carrier-protein] reductase (NADH) (n-C12:1), EC 1.3.1.9
   H+ + NADH + trans-3-cis-5-dodecenoyl-[acyl-carrier protein] <-> NAD + cis-dodec-5-enoyl-[acyl-carrier protein]  (cytosol)
   Genes: EGBHEG_01665

40. 3-oxoacyl-[acyl-carrier-protein] synthase (n-C14:1), EC 2.3.1.179, 2.3.1.41
   H+ + Malonyl-acyl-carrierprotein- + cis-dodec-5-enoyl-[acyl-carrier protein] -> CO2 + ACP + 3-oxo-cis-myristol-7-eoyl-[acyl-carrier protein]  (cytosol)
   Genes: EGBHEG_11405 or EGBHEG_18895 or EGBHEG_25505 or EGBHEG_25510

41. 3-oxoacyl-[acyl-carrier-protein] reductase (n-C14:1), EC 1.1.1.100
   H+ + NADPH + 3-oxo-cis-myristol-7-eoyl-[acyl-carrier protein] <-> NADP + (R)-3-hydroxy-cis-myristol-7-eoyl-[acyl-carrier protein]  (cytosol)
   Genes: EGBHEG_12445 or EGBHEG_14800

42. 3-hydroxyacyl-[acyl-carrier-protein] dehydratase (n-C14:1), EC 4.2.1.59, 4.2.1.58, 4.2.1.60, 4.2.1.61
   (R)-3-hydroxy-cis-myristol-7-eoyl-[acyl-carrier protein] -> H2O + trans-3-cis-7-myristoleoyl-[acyl-carrier protein]  (cytosol)
   Genes: EGBHEG_18905

43. enoyl-[acyl-carrier-protein] reductase (NADH) (n-C14:1), EC 1.3.1.9
   H+ + NADH + trans-3-cis-7-myristoleoyl-[acyl-carrier protein] <-> NAD + Tetradecenoyl-ACP  (cytosol)
   Genes: EGBHEG_01665

44. 3-oxoacyl-[acyl-carrier-protein] synthase (n-C16:1), EC 2.3.1.179, 2.3.1.41
   H+ + Malonyl-acyl-carrierprotein- + Tetradecenoyl-ACP -> CO2 + ACP + 3-oxo-cis-palm-9-eoyl-[acyl-carrier protein]  (cytosol)
   Genes: EGBHEG_11405 or EGBHEG_18895 or EGBHEG_25505 or EGBHEG_25510

45. 3-oxoacyl-[acyl-carrier-protein] reductase (n-C16:1), EC 1.1.1.100
   H+ + NADPH + 3-oxo-cis-palm-9-eoyl-[acyl-carrier protein] <-> NADP + (R)-3-hydroxy-cis-palm-9-eoyl-[acyl-carrier protein]  (cytosol)
   Genes: EGBHEG_12445 or EGBHEG_14800

46. 3-hydroxyacyl-[acyl-carrier-protein] dehydratase (n-C16:1), EC 4.2.1.59, 4.2.1.58, 4.2.1.60, 4.2.1.61
   (R)-3-hydroxy-cis-palm-9-eoyl-[acyl-carrier protein] -> H2O + trans-3-cis-9-palmitoleoyl-[acyl-carrier protein]  (cytosol)
   Genes: EGBHEG_18905

47. enoyl-[acyl-carrier-protein] reductase (NADH) (n-C16:1), EC 1.3.1.9
   H+ + NADH + trans-3-cis-9-palmitoleoyl-[acyl-carrier protein] <-> NAD + Hexadecenoyl-ACP  (cytosol)
   Genes: EGBHEG_01665

48. 3-oxoacyl-[acyl-carrier-protein] synthase (n-C18:1), EC 2.3.1.179, 2.3.1.41
   H+ + Malonyl-acyl-carrierprotein- + Hexadecenoyl-ACP -> CO2 + ACP + 3-oxo-cis-vacc-11-enoyl-[acyl-carrier protein]  (cytosol)
   Genes: EGBHEG_11405 or EGBHEG_18895 or EGBHEG_25505 or EGBHEG_25510

49. 3-oxoacyl-[acyl-carrier-protein] reductase (n-C18:1), EC 1.1.1.100
   H+ + NADPH + 3-oxo-cis-vacc-11-enoyl-[acyl-carrier protein] <-> NADP + (R)-3-hydroxy-cis-vacc-11-enoyl-[acyl-carrier protein]  (cytosol)
   Genes: EGBHEG_12445 or EGBHEG_14800

50. 3-hydroxyacyl-[acyl-carrier-protein] dehydratase (n-C18:1), EC 4.2.1.59, 4.2.1.58, 4.2.1.60, 4.2.1.61
   (R)-3-hydroxy-cis-vacc-11-enoyl-[acyl-carrier protein] -> H2O + trans-3-cis-11-vacceoyl-[acyl-carrier protein]  (cytosol)
   Genes: EGBHEG_18905

51. enoyl-[acyl-carrier-protein] reductase (NADH) (n-C18:1), EC 1.3.1.9
   H+ + NADH + trans-3-cis-11-vacceoyl-[acyl-carrier protein] <-> NAD + Octadecenoyl-ACP  (cytosol)
   Genes: EGBHEG_01665

52. b-ketoacyl synthetase (Iso-C14:0), EC 2.3.1.179, 2.3.1.41
   12 H+ + 8 NADPH + 4 Malonyl-acyl-carrierprotein- + Iso-C6:0 ACP -> 4 H2O + 4 CO2 + 8 NADP + 4 ACP + Iso-C14:0 ACP  (cytosol)
   Genes: EGBHEG_11405 or EGBHEG_18895 or EGBHEG_25505 or EGBHEG_25510

53. b-ketoacyl synthetase (Iso-C15:0), EC 2.3.1.179, 2.3.1.41
   12 H+ + 8 NADPH + 4 Malonyl-acyl-carrierprotein- + Iso-C7:0 ACP -> 4 H2O + 4 CO2 + 8 NADP + 4 ACP + iso-C15:0 ACP  (cytosol)
   Genes: EGBHEG_11405 or EGBHEG_18895 or EGBHEG_25505 or EGBHEG_25510

54. b-ketoacyl synthetase (C15:0), EC 2.3.1.179, 2.3.1.41
   15 H+ + 10 NADPH + 5 Malonyl-acyl-carrierprotein- + Fatty Acid (n-C5:0 ACP) -> 5 H2O + 5 CO2 + 10 NADP + 5 ACP + pentadecanoyl-ACP (n-C15:0ACP)  (cytosol)
   Genes: EGBHEG_11405 or EGBHEG_18895 or EGBHEG_25505 or EGBHEG_25510

55. b-ketoacyl synthetase (Iso-C16:0), EC 2.3.1.179, 2.3.1.41
   15 H+ + 10 NADPH + 5 Malonyl-acyl-carrierprotein- + Iso-C6:0 ACP -> 5 H2O + 5 CO2 + 10 NADP + 5 ACP + Iso-C16:0 ACP  (cytosol)
   Genes: EGBHEG_11405 or EGBHEG_18895 or EGBHEG_25505 or EGBHEG_25510

56. b-ketoacyl synthetase (C17:0), EC 2.3.1.179, 2.3.1.41
   18 H+ + 12 NADPH + 6 Malonyl-acyl-carrierprotein- + Fatty Acid (n-C5:0 ACP) -> 6 H2O + 6 CO2 + 12 NADP + 6 ACP + heptadecanoyl-ACP (n-C17:0ACP)  (cytosol)
   Genes: EGBHEG_11405 or EGBHEG_18895 or EGBHEG_25505 or EGBHEG_25510

Subsystem: gondoate biosynthesis (anaerobic)